Valine, leucine, and isoleucine metabolism in Escherichia coli O104 H4 str Ec11 4986
Subsystem of AGORA2 Escherichia coli O104 H4 str Ec11 4986, a genome-scale metabolic model of Escherichia coli O104 H4 str Ec11 4986, version 2.01. It holds 32 reactions and 36 genes.

reaction | equation | compartment | EC | gene rule | PMID
acyl-CoA dehydrogenase (Isobutiryl-CoA) | 2 isobutyryl-CoA(4-) + O2 -> 2 2-Methylprop-2-enoyl-CoA + 2 H2O | cytosol | 1.3.8.1 | AK819_RS23970 | -
(2S)-alpha-Leucine 2,3-aminomutase | L-leucine <-> (3R)-beta-Leucine | cytosol | - | AK819_RS10400 | -
dihydroxy-acid dehydratase (2,3-dihydroxy-3-methylbutanoate) | (R)-2,3-Dihydroxy-3-methylbutanoate -> 3-methyl-2-oxobutanoate + H2O | cytosol | 4.2.1.9 | 1240762.3.3805.peg | -
3-methyl-2-oxobutanoate synthase | 3-Carboxy-3-hydroxy-4-methylpentanoate + CoA + H+ <-> 3-methyl-2-oxobutanoate + Acetyl-CoA + H2O | cytosol | 2.3.3.13, 4.1.3.12 | 1240762.3.4599.peg | -
Valine Transaminase | 2-Oxoglutarate + L-valine <-> 3-methyl-2-oxobutanoate + L-glutamate | cytosol | 2.6.1.42, 2.6.1.6 | 1240762.3.3804_18.peg | -
Valine-pyruvate aminotransferase, reversible | Pyruvate + L-valine <-> 3-methyl-2-oxobutanoate + L-alanine | cytosol | 2.6.1.66 | 1240762.3.3536.peg | -
Isoleucine Transaminase | 2-Oxoglutarate + L-isoleucine <-> 3-methyl-2-oxopentanoate + L-glutamate | cytosol | 2.6.1.42 | 1240762.3.3804_18.peg | -
2-oxoisovalerate dehydrogenase (acylating; 3-methyl-2-oxopentanoate) | 3-methyl-2-oxopentanoate + CoA + NAD+ -> 2-methylbutanoyl-CoA(4-) + CO2 + NADH | cytosol | 1.2.1.25 | - | -
(S)-2-methylbutanoyl-CoA:oxygen 2,3-oxidoreductase | 2 2-methylbutanoyl-CoA(4-) + O2 -> 2 2-methylcrotonoyl-CoA(4-) + 2 H2O | cytosol | 1.3.8.1 | AK819_RS23970 | -
Leucine Transaminase | 2-Oxoglutarate + L-leucine <-> 4-methyl-2-oxopentanoate + L-glutamate | cytosol | 2.6.1.42, 2.6.1.6, 2.6.1.67 | 1240762.3.3804_18.peg | -
2-oxoisovalerate dehydrogenase (acylating; 4-methyl-2-oxopentaoate) | 4-methyl-2-oxopentanoate + CoA + NAD+ <-> CO2 + Isovaleryl-CoA + NADH | cytosol | 1.2.1.25 | - | -
3 hydroxyisobutyrate dehydrogenase | 3-hydroxy-2-methylpropanoate + NAD+ -> 2-methyl-3-oxopropanoate + H+ + NADH | cytosol | 1.1.1.31 | AK819_RS19505 or AK819_RS10765 | -
(2R,3S)-3-methylmalate:NAD+ oxidoreductase | D-erythro-3-Methylmalate + NAD+ -> 2-Oxobutanoate + CO2 + NADH | cytosol | - | 1240762.3.4598.peg | -
(S)-2-Aceto-2-hydroxybutanoate pyruvate-lyase (carboxylating) | 2-Oxobutanoate + Hydroxy ethyl Thiamin diphosphate <-> (S)-2-Aceto-2-hydroxybutanoate + Thiamine diphosphate | cytosol | 2.2.1.6 | 1240762.3.3703_7.peg or 1240762.3.3704_6.peg or 1240762.3.3802_6.peg or 1240762.3.3803_7.peg or 1240762.3.4604_6.peg or 1240762.3.4605_7.peg | -
(S)-2-Aceto-2-hydroxybutanoate isomerase | (S)-2-Aceto-2-hydroxybutanoate <-> (R)-3-Hydroxy-3-methyl-2-oxopentanoate | cytosol | 1.1.1.86, 5.4.99.3 | (WP_001387186.1 or AK819_RS19125) or (AK819_RS19125 or WP_001387186.1) | -
(R)-2,3-Dihydroxy-3-methylpentanoate:NADP+ oxidoreductase | (R)-2,3-Dihydroxy-3-methylpentanoate + NADP+ <-> (R)-3-Hydroxy-3-methyl-2-oxopentanoate + H+ + NADPH | cytosol | 1.1.1.86 | (AK819_RS19125 or WP_001387186.1) or (AK819_RS19125 or WP_001387186.1) | -
ketol-acid reductoisomerase (2-Acetolactate) | (S)-2-Aceto-2-hydroxybutanoate + H+ + NADPH <-> (R)-2,3-Dihydroxy-3-methylpentanoate + NADP+ | cytosol | 1.1.1.86 | 1240762.3.3808.peg | -
Dihydroxy-acid dehydratase (2,3-dihydroxy-3-methylpentanoate) | (R)-2,3-Dihydroxy-3-methylpentanoate -> 3-methyl-2-oxopentanoate + H2O | cytosol | 4.2.1.9 | 1240762.3.3805.peg | -
pyruvatethiamin diphosphate acetaldehydetransferase | H+ + Pyruvate + Thiamine diphosphate -> CO2 + Hydroxy ethyl Thiamin diphosphate | cytosol | 2.2.1.6 | ((AK819_RS18595 or AK819_RS22085 or AK819_RS19100 or WP_001252744.1 or AK819_RS23130) and (AK819_RS18600 or AK819_RS23125 or AK819_RS19095)) or (AK819_RS23310 or WP_000003820.1) or (WP_000168480.1 or WP_001387298.1) | -
2-Acetolactate pyruvate-lyase (carboxylating) | (S)-2-Acetolactate + Thiamine diphosphate <-> Hydroxy ethyl Thiamin diphosphate + Pyruvate | cytosol | 2.2.1.6 | 1240762.3.3703_7.peg or 1240762.3.3704_6.peg or 1240762.3.3802_6.peg or 1240762.3.3803_7.peg or 1240762.3.4604_6.peg or 1240762.3.4605_7.peg | -
acetolactate synthase | H+ + 2 Pyruvate -> (S)-2-Acetolactate + CO2 | cytosol | 2.2.1.6 | WP_001387298.1 or WP_000168480.1 | -
(S)-2-Acetolactate isomerase | (S)-2-Acetolactate <-> 2-Oxo-3-hydroxyisovalerate | cytosol | 5.4.99.3, 1.1.1.86 | 1240762.3.3808.peg | -
ketol-acid reductoisomerase (2,3-dihydroxy-3-methylbutanoate) | (R)-2,3-Dihydroxy-3-methylbutanoate + NADP+ <-> 2-Oxo-3-hydroxyisovalerate + H+ + NADPH | cytosol | 1.1.1.86 | 1240762.3.3808.peg | -
ketol-acid reductoisomerase (2,3-dihydroxy-3-methylbutanoate) | (R)-2,3-Dihydroxy-3-methylbutanoate + NADP+ <-> (S)-2-Acetolactate + H+ + NADPH | cytosol | 1.1.1.86 | 1240762.3.3808.peg | -
Lipoamide synthase | S-Acetyldihydrolipoamide + Thiamine diphosphate -> Hydroxy ethyl Thiamin diphosphate + lipoamide | cytosol | 1.2.4.1 | WP_000003820.1 or AK819_RS23310 | -
3-isopropylmalate dehydrogenase (EC 1.1.1.85) | 3-Carboxy-2-hydroxy-4-methylpentanoate + NAD+ <-> 3-Carboxy-4-methyl-2-oxopentanoate + H+ + NADH | cytosol | 1.1.1.85 | 1240762.3.4598.peg | -
2-Oxo-4-methyl-3-carboxypentanoate decarboxylation | 3-Carboxy-4-methyl-2-oxopentanoate + H+ -> 4-methyl-2-oxopentanoate + CO2 | cytosol | 1.1.1.85 | - | -
3-isopropylmalate dehydratase | 3-Carboxy-2-hydroxy-4-methylpentanoate <-> 2-Isopropylmaleate + H2O | cytosol | 4.2.1.33 | 1240762.3.4596_16.peg or 1240762.3.4597_15.peg | -
2-isopropylmalate hydratase | 2-Isopropylmaleate + H2O <-> 3-Carboxy-3-hydroxy-4-methylpentanoate | cytosol | 4.2.1.33 | 1240762.3.4596_16.peg or 1240762.3.4597_15.peg | -
2-Methylacetyl-CoA thiolase | 2-methylacetoacetyl-CoA(4-) + CoA -> Acetyl-CoA + Propanoyl-CoA | cytosol | 2.3.1.16 | AK819_RS10770 or AK819_RS19500 | -
Methylmalonyl Coenzyme A Decarboxylase | H+ + (S)-methylmalonyl-CoA(5-) -> CO2 + Propanoyl-CoA | cytosol | 4.1.1.9 | WP_000122080.1 or AK819_RS13795 | -
(2R,3S)-2-methylmalyl-CoA hydro-lyase (2-methylfumaryl-CoA-forming) | L-erythro-3-Methylmalyl-CoA <-> H2O + H+ + Mesaconyl-CoA | cytosol | - | AK819_RS19505 or AK819_RS10765 | -

Genes: AK819_RS19125, WP_001387186.1, 1240762.3.4599.peg, 1240762.3.3703_7.peg, 1240762.3.3704_6.peg, 1240762.3.3802_6.peg, 1240762.3.3803_7.peg, 1240762.3.4604_6.peg, 1240762.3.4605_7.peg, WP_001387298.1, WP_000168480.1, AK819_RS18595, AK819_RS22085, AK819_RS19100, WP_001252744.1, AK819_RS23130, AK819_RS18600, AK819_RS23125, AK819_RS19095, AK819_RS23310, WP_000003820.1, AK819_RS23970, 1240762.3.3808.peg, AK819_RS10400, 1240762.3.3805.peg, AK819_RS19505, AK819_RS10765, 1240762.3.3804_18.peg, 1240762.3.4598.peg, 1240762.3.4596_16.peg, 1240762.3.4597_15.peg, AK819_RS10770, AK819_RS19500, WP_000122080.1, AK819_RS13795, 1240762.3.3536.peg